thiamine salvage II in an organism or community that the file does not name
Subsystem of bin_026 (David-Lee86/min-com-choc), a genome-scale metabolic model of an organism or community that the file does not name. It holds 3 reactions and 4 genes.

- ATP + 5-(2-hydroxyethyl)-4-methylthiazole => H+ + ADP + 4-methyl-5-(2-phosphooxyethyl)thiazole in the cytosol. ATP:4-methyl-5-(2-hydroxyethyl)-thiazole 2-phosphotransferase, encoded by (bin_026_contig198_9837_10406_+) or (bin_026_contig345_15805_16599_+).
- 4-methyl-5-(2-phosphooxyethyl)thiazole + 4-amino-2-methyl-5-(diphosphooxymethyl)pyrimidine + H+ => thiamine phosphate + diphosphate in the cytosol. 2-Methyl-4-amino-5-hydroxymethylpyrimidine-diphosphate:4-methyl-5-, no gene assigned.
- thiamine phosphate + ATP => thiamine diphosphate + ADP in the cytosol. ATP:thiamin-phosphate phosphotransferase, encoded by (bin_026_contig258_20242_20625_+) or (bin_026_contig258_20670_21221_+).

Genes: bin_026_contig198_9837_10406_+, bin_026_contig345_15805_16599_+, bin_026_contig258_20242_20625_+, bin_026_contig258_20670_21221_+